One subsystem of KBase model GCF_000016745.1, a genome-scale metabolic model of Geotalea uraniireducens Rf4: 5 reactions and 6 genes.
The model file names no subsystems; reactions are grouped by the subsystem or pathway that their identifiers have in BiGG, VMH, KEGG or MetaCyc, so a group may be only a fragment of its pathway.

1. (S)-lactaldehyde:NAD+ oxidoreductase, EC 1.2.1.-, 1.2.1.21, 1.2.1.22
   H2O + NAD + L-Lactaldehyde <=> NADH + 2 H+ + L-Lactate  (cytosol)
   Genes: GURA_RS16875
   KEGG R01446

2. Acetyl phosphate phosphohydrolase, EC 3.6.1.7
   H2O + Acetylphosphate => Phosphate + Acetate + H+  (cytosol)
   Genes: GURA_RS06635
   KEGG R00317

3. (S)-Malate:NADP+ oxidoreductase(oxaloacetate-decarboxylating), EC 1.1.1.40
   NADP + L-Malate => NADPH + CO2 + Pyruvate  (cytosol)
   Genes: GURA_RS10515 and GURA_RS17770
   KEGG R00216

4. ATP:pyruvate,water phosphotransferase, EC 2.7.9.2
   H2O + ATP + Pyruvate => Phosphate + AMP + Phosphoenolpyruvate + 3 H+  (cytosol)
   Genes: GURA_RS06575
   KEGG R00199

5. ATP:pyruvate,phosphate phosphotransferase, EC 2.7.9.1
   ATP + Phosphate + Pyruvate <=> PPi + AMP + Phosphoenolpyruvate + 2 H+  (cytosol)
   Genes: GURA_RS18695
   KEGG R00206

Subsystem: Pyruvate metabolism